A KEGG organism pathway
Organism: Bordetella pertussis Tohama I (Prokaryotes > Bacteria > Betaproteobacteria > Bordetella)
Projected from a reference pathway through KEGG orthologs, so not all of it need apply to this organism.

## Reaction sequence 1
1. Pyruvate => (S)-2-Acetolactate. (S)-2-Acetolactate + CO2 <=> 2 Pyruvate (R00226, EC 2.2.1.6). Catalysed by acetolactate synthase I/II/III large subunit: BP0467, BP0773, ilvB (BP0784), ilvI (BP0789), BP0860, BP1535, ilvG (BP1538), ilvG (BP1860), BP3453; acetolactate synthase I/III small subunit: ilvH (BP0790).
2. (S)-2-Acetolactate <=> 3-Hydroxy-3-methyl-2-oxobutanoic acid (R05071, EC 1.1.1.86). Catalysed by ketol-acid reductoisomerase: ilvC (BP0791).
3. 3-Hydroxy-3-methyl-2-oxobutanoic acid => (R)-2,3-Dihydroxy-3-methylbutanoate. (R)-2,3-Dihydroxy-3-methylbutanoate + NADP+ <=> 3-Hydroxy-3-methyl-2-oxobutanoic acid + NADPH + H+ (R04440, EC 1.1.1.86). Catalysed by ketol-acid reductoisomerase: ilvC.
Alternative to steps 2-3: (S)-2-Acetolactate => (R)-2,3-Dihydroxy-3-methylbutanoate. (R)-2,3-Dihydroxy-3-methylbutanoate + NADP+ <=> (S)-2-Acetolactate + NADPH + H+ (R04439, EC 1.1.1.86). Catalysed by ketol-acid reductoisomerase: ilvC.
4. (R)-2,3-Dihydroxy-3-methylbutanoate => 3-Methyl-2-oxobutanoic acid. (R)-2,3-Dihydroxy-3-methylbutanoate <=> 3-Methyl-2-oxobutanoic acid + H2O (R04441, EC 4.2.1.9). Catalysed by dihydroxy-acid dehydratase: ilvD (BP0289), ilvD (BP3043).
5. 3-Methyl-2-oxobutanoic acid <=> L-Valine. L-Valine + 2-Oxoglutarate <=> 3-Methyl-2-oxobutanoic acid + L-Glutamate (R01214, EC 2.6.1.42). Catalysed by branched-chain amino acid aminotransferase: ilvE (BP3398), BP3571.
6. New starting compound: 2-Oxobutanoate => (S)-2-Aceto-2-hydroxybutanoate. Pyruvate + 2-Oxobutanoate <=> (S)-2-Aceto-2-hydroxybutanoate + CO2 (R08648, EC 2.2.1.6). Catalysed by acetolactate synthase I/II/III large subunit: BP0467, BP0773, ilvB, ilvI, BP0860, BP1535, ilvG, BP3453; acetolactate synthase I/III small subunit: ilvH.
7. (S)-2-Aceto-2-hydroxybutanoate <=> (R)-3-Hydroxy-3-methyl-2-oxopentanoate (R05069, EC 1.1.1.86). Catalysed by ketol-acid reductoisomerase: ilvC.
8. (R)-3-Hydroxy-3-methyl-2-oxopentanoate => (R)-2,3-Dihydroxy-3-methylpentanoate. (R)-2,3-Dihydroxy-3-methylpentanoate + NADP+ <=> (R)-3-Hydroxy-3-methyl-2-oxopentanoate + NADPH + H+ (R05068, EC 1.1.1.86). Catalysed by ketol-acid reductoisomerase: ilvC.
9. (R)-2,3-Dihydroxy-3-methylpentanoate => (S)-3-Methyl-2-oxopentanoic acid. (R)-2,3-Dihydroxy-3-methylpentanoate <=> (S)-3-Methyl-2-oxopentanoic acid + H2O (R05070, EC 4.2.1.9). Catalysed by dihydroxy-acid dehydratase: ilvD.
10. (S)-3-Methyl-2-oxopentanoic acid <=> L-Isoleucine. L-Isoleucine + 2-Oxoglutarate <=> (S)-3-Methyl-2-oxopentanoic acid + L-Glutamate (R02199, EC 2.6.1.42). Catalysed by branched-chain amino acid aminotransferase: ilvE, BP3571.

## Reaction sequence 2
1. Oxaloacetate + Acetyl-CoA => Citrate. Citrate + CoA <=> Acetyl-CoA + H2O + Oxaloacetate (R00351, EC 2.3.3.1, 2.3.3.5). Catalysed by citrate synthase: BP1352, gltA (BP2358); 2-methylcitrate synthase: prpC (BP2368).
2. Citrate => Isocitrate. Citrate <=> cis-Aconitate + H2O (R01325, EC 4.2.1.3). Catalysed by aconitate hydratase: acnA (BP2014); aconitate hydratase 2 / 2-methylisocitrate dehydratase: acnB (BP2021). Then: Isocitrate <=> cis-Aconitate + H2O (R01900, EC 4.2.1.3). Catalysed by aconitate hydratase: acnA; aconitate hydratase 2 / 2-methylisocitrate dehydratase: acnB. Alternatively: Citrate <=> Isocitrate (R01324, EC 4.2.1.3). Catalysed by aconitate hydratase: acnA; aconitate hydratase 2 / 2-methylisocitrate dehydratase: acnB.
3. Isocitrate => 2-Oxoglutarate. Isocitrate + NADP+ <=> Oxalosuccinate + NADPH + H+ (R01899, EC 1.1.1.42). Catalysed by isocitrate dehydrogenase: icd (BP2488). Then: Oxalosuccinate <=> 2-Oxoglutarate + CO2 (R00268, EC 1.1.1.42). Catalysed by isocitrate dehydrogenase: icd. Alternatively: Isocitrate + NADP+ <=> 2-Oxoglutarate + CO2 + NADPH + H+ (R00267, EC 1.1.1.42). Catalysed by isocitrate dehydrogenase: icd.

## Reaction sequence 3
1. L-Glutamate => N-Acetyl-L-glutamate. Acetyl-CoA + L-Glutamate <=> CoA + N-Acetyl-L-glutamate (R00259, EC 2.3.1.1). Catalysed by glutamate N-acetyltransferase / amino-acid N-acetyltransferase: argJ (BP3807); amino-acid N-acetyltransferase: argA (BP2335).
2. N-Acetyl-L-glutamate => N-Acetyl-L-glutamate 5-phosphate. ATP + N-Acetyl-L-glutamate <=> ADP + N-Acetyl-L-glutamate 5-phosphate (R02649, EC 2.7.2.8). Catalysed by acetylglutamate kinase: argB (BP0383).
3. N-Acetyl-L-glutamate 5-phosphate => N-Acetyl-L-glutamate 5-semialdehyde. N-Acetyl-L-glutamate 5-semialdehyde + Orthophosphate + NADP+ <=> N-Acetyl-L-glutamate 5-phosphate + NADPH + H+ (R03443, EC 1.2.1.38). Catalysed by N-acetyl-gamma-glutamyl-phosphate reductase: argC (BP2960).
4. N-Acetyl-L-glutamate 5-semialdehyde => N-Acetylornithine. N-Acetylornithine + 2-Oxoglutarate <=> N-Acetyl-L-glutamate 5-semialdehyde + L-Glutamate (R02283, EC 2.6.1.11). Catalysed by acetylornithine/N-succinyldiaminopimelate aminotransferase: argM (BP0451), argD (BP3539).
5. N-Acetylornithine => L-Ornithine. N-Acetylornithine + H2O <=> Acetate + L-Ornithine (R00669, EC 3.5.1.16). Catalysed by acetylornithine deacetylase: BP0655, BP3588. Alternatively: N-Acetylornithine + L-Glutamate <=> L-Ornithine + N-Acetyl-L-glutamate (R02282, EC 2.3.1.35). Catalysed by glutamate N-acetyltransferase / amino-acid N-acetyltransferase: argJ.

## Reaction sequence 4
1. 3-Methyl-2-oxobutanoic acid + Acetyl-CoA => alpha-Isopropylmalate. alpha-Isopropylmalate + CoA <=> Acetyl-CoA + 3-Methyl-2-oxobutanoic acid + H2O (R01213, EC 2.3.3.13). Catalysed by 2-isopropylmalate synthase: leuA (BP0131), leuA (BP0287).
2. alpha-Isopropylmalate => (2R,3S)-3-Isopropylmalate. alpha-Isopropylmalate <=> 2-Isopropylmaleate + H2O (R03968, EC 4.2.1.33). Catalysed by 3-isopropylmalate/(R)-2-methylmalate dehydratase large subunit: leuC (BP1481); 3-isopropylmalate/(R)-2-methylmalate dehydratase small subunit: leuD (BP1356), leuD (BP1482). Then: (2R,3S)-3-Isopropylmalate <=> 2-Isopropylmaleate + H2O (R04001, EC 4.2.1.33). Catalysed by 3-isopropylmalate/(R)-2-methylmalate dehydratase large subunit: leuC; 3-isopropylmalate/(R)-2-methylmalate dehydratase small subunit: leuD.
3. (2R,3S)-3-Isopropylmalate => 4-Methyl-2-oxopentanoate. (2R,3S)-3-Isopropylmalate + NAD+ <=> (2S)-2-Isopropyl-3-oxosuccinate + NADH + H+ (R04426, EC 1.1.1.85). Catalysed by 3-isopropylmalate dehydrogenase: leuB (BP1483). Then: 4-Methyl-2-oxopentanoate + CO2 <=> (2S)-2-Isopropyl-3-oxosuccinate (R01652). Non-enzymatic.

## Reaction sequence 5 (genes listed for only part of it)
1. Pyruvate => (R)-2-Methylmalate. Reaction R07399. No gene is listed for this step.
2. (R)-2-Methylmalate => 2-Methylmaleate. (R)-2-Methylmalate <=> 2-Methylmaleate + H2O (R03896, EC 4.2.1.35). Catalysed by 3-isopropylmalate/(R)-2-methylmalate dehydratase large subunit: leuC; 3-isopropylmalate/(R)-2-methylmalate dehydratase small subunit: leuD.
3. 2-Methylmaleate => D-erythro-3-Methylmalate. 2-Methylmaleate + H2O <=> D-erythro-3-Methylmalate (R03898, EC 4.2.1.35). Catalysed by 3-isopropylmalate/(R)-2-methylmalate dehydratase large subunit: leuC; 3-isopropylmalate/(R)-2-methylmalate dehydratase small subunit: leuD.
4. D-erythro-3-Methylmalate => 2-Oxobutanoate. 2-Oxobutanoate + CO2 + NADH + H+ <=> D-erythro-3-Methylmalate + NAD+ (R00994, EC 1.1.1.85). Catalysed by 3-isopropylmalate dehydrogenase: leuB.

## Further reactions
L-Aspartate => 4-Phospho-L-aspartate. ATP + L-Aspartate <=> ADP + 4-Phospho-L-aspartate (R00480, EC 2.7.2.4). Catalysed by aspartate kinase: ask (BP1913).
4-Phospho-L-aspartate => L-Aspartate 4-semialdehyde. L-Aspartate 4-semialdehyde + Orthophosphate + NADP+ <=> 4-Phospho-L-aspartate + NADPH + H+ (R02291, EC 1.2.1.11). Catalysed by aspartate-semialdehyde dehydrogenase: asd (BP1484).
Links 2-Oxoglutarate + L-Phenylalanine and L-Glutamate + Phenylpyruvate. L-Phenylalanine + 2-Oxoglutarate <=> Phenylpyruvate + L-Glutamate (R00694, EC 2.6.1.1). Catalysed by aspartate aminotransferase: aspC (BP1185).
Links 2-Oxoglutarate + L-Tyrosine and L-Glutamate + 3-(4-Hydroxyphenyl)pyruvate. L-Tyrosine + 2-Oxoglutarate <=> 3-(4-Hydroxyphenyl)pyruvate + L-Glutamate (R00734, EC 2.6.1.1). Catalysed by aspartate aminotransferase: aspC.
2-Oxoglutarate => Succinyl-CoA. 2-Oxoglutarate + CoA + NAD+ <=> Succinyl-CoA + CO2 + NADH + H+ (R08549, EC 1.2.1.105). Catalysed by 2-oxoglutarate dehydrogenase E1 component: odhA (BP1124); dihydrolipoyl dehydrogenase: lpdA (BP0618), lpdA (BP0995), odhL (BP1126), BP1729; 2-oxoglutarate dehydrogenase E2 component (dihydrolipoamide succinyltransferase): odhB (BP1125).
2-Oxoadipate => Glutaryl-CoA. 2-Oxoadipate + CoA + NAD+ <=> Glutaryl-CoA + CO2 + NADH + H+ (R01933, EC 1.2.1.-). Catalysed by dihydrolipoyl dehydrogenase: lpdA, odhL, BP1729; 2-oxoglutarate dehydrogenase E2 component (dihydrolipoamide succinyltransferase): odhB.
2-Oxoadipate <=> L-2-Aminoadipate. L-2-Aminoadipate + 2-Oxoglutarate <=> 2-Oxoadipate + L-Glutamate (R01939, EC 2.6.1.39). Catalysed by 2-aminoadipate transaminase: BP3685.
Pyruvate => Acetyl-CoA. Pyruvate + CoA + NAD+ <=> Acetyl-CoA + CO2 + NADH + H+ (R00209, EC 1.2.1.104). Catalysed by pyruvate dehydrogenase E1 component: aceE (BP0993), aceE (BP1121); dihydrolipoyl dehydrogenase: lpdA, odhL, BP1729; pyruvate dehydrogenase E2 component (dihydrolipoyllysine-residue acetyltransferase): aceF (BP0994).
3-Methyl-2-oxobutanoic acid => 2-Methylpropanoyl-CoA. 3-Methyl-2-oxobutanoic acid + CoA + NAD+ <=> 2-Methylpropanoyl-CoA + CO2 + NADH + H+ (R01210, EC 1.2.1.25). Catalysed by dihydrolipoyl dehydrogenase: lpdA, odhL, BP1729.
2-Oxobutanoate <=> (S)-2-Aminobutanoate. (S)-2-Aminobutanoate + 2-Oxoglutarate <=> 2-Oxobutanoate + L-Glutamate (R10991, EC 2.6.1.42). Catalysed by branched-chain amino acid aminotransferase: ilvE, BP3571.
(S)-3-Methyl-2-oxopentanoic acid => (S)-2-Methylbutanoyl-CoA. (S)-3-Methyl-2-oxopentanoic acid + CoA + NAD+ <=> (S)-2-Methylbutanoyl-CoA + CO2 + NADH + H+ (R03171, EC 1.2.1.25). Catalysed by dihydrolipoyl dehydrogenase: lpdA, odhL, BP1729.
Oxaloacetate <=> L-Aspartate. L-Aspartate + 2-Oxoglutarate <=> Oxaloacetate + L-Glutamate (R00355, EC 2.6.1.1). Catalysed by aspartate aminotransferase: aspC.
alpha-Isopropylmalate => (2R,3S)-3-Isopropylmalate. (2R,3S)-3-Isopropylmalate <=> alpha-Isopropylmalate (R10170, EC 4.2.1.33). Catalysed by 3-isopropylmalate/(R)-2-methylmalate dehydratase large subunit: leuC; 3-isopropylmalate/(R)-2-methylmalate dehydratase small subunit: leuD.
(2R,3S)-3-Isopropylmalate => 4-Methyl-2-oxopentanoate. (2R,3S)-3-Isopropylmalate + NAD+ <=> 4-Methyl-2-oxopentanoate + CO2 + NADH + H+ (R10052, EC 1.1.1.85). Catalysed by 3-isopropylmalate dehydrogenase: leuB.
4-Methyl-2-oxopentanoate <=> L-Leucine. L-Leucine + 2-Oxoglutarate <=> 4-Methyl-2-oxopentanoate + L-Glutamate (R01090, EC 2.6.1.42). Catalysed by branched-chain amino acid aminotransferase: ilvE, BP3571.
4-Methyl-2-oxopentanoate => 3-Methylbutanoyl-CoA. 4-Methyl-2-oxopentanoate + CoA + NAD+ <=> 3-Methylbutanoyl-CoA + CO2 + NADH + H+ (R01651, EC 1.2.1.25). Catalysed by dihydrolipoyl dehydrogenase: lpdA, odhL, BP1729.
L-Alanine <=> Pyruvate. L-Alanine + Glyoxylate <=> Pyruvate + Glycine (R00369, EC 2.6.1.-). Catalysed by 2-aminoadipate transaminase: BP3685.
2-(2'-Methylthio)ethylmalic acid <=> 3-(2'-Methylthio)ethylmalic acid (R08620, EC 4.2.1.170). Catalysed by 3-isopropylmalate/(R)-2-methylmalate dehydratase large subunit: leuC.
Links 2-Oxo-5-methylthiopentanoic acid and Homomethionine. 2-Oxo-5-methylthiopentanoic acid + L-Amino acid <=> Homomethionine + 2-Oxo acid (R08622, EC 2.6.1.-). Catalysed by branched-chain amino acid aminotransferase: ilvE, BP3571.
2-(3'-Methylthio)propylmalic acid <=> 3-(3'-Methylthio)propylmalic acid (R08624, EC 4.2.1.170). Catalysed by 3-isopropylmalate/(R)-2-methylmalate dehydratase large subunit: leuC.
Links 2-Oxo-6-methylthiohexanoic acid and Dihomomethionine. 2-Oxo-6-methylthiohexanoic acid + L-Amino acid <=> Dihomomethionine + 2-Oxo acid (R08626, EC 2.6.1.-). Catalysed by branched-chain amino acid aminotransferase: ilvE, BP3571.
2-(4'-Methylthio)butylmalic acid <=> 3-(4'-Methylthio)butylmalic acid (R08628, EC 4.2.1.170). Catalysed by 3-isopropylmalate/(R)-2-methylmalate dehydratase large subunit: leuC.
2-(5'-Methylthio)pentylmalic acid <=> 3-(5'-Methylthio)pentylmalic acid (R08634, EC 4.2.1.170). Catalysed by 3-isopropylmalate/(R)-2-methylmalate dehydratase large subunit: leuC.
2-(6'-Methylthio)hexylmalic acid <=> 3-(6'-Methylthio)hexylmalic acid (R08641, EC 4.2.1.170). Catalysed by 3-isopropylmalate/(R)-2-methylmalate dehydratase large subunit: leuC.
2-(7'-Methylthio)heptylmalic acid <=> 3-(7'-Methylthio)heptylmalic acid (R08645, EC 4.2.1.170). Catalysed by 3-isopropylmalate/(R)-2-methylmalate dehydratase large subunit: leuC.

This pathway is 2-Oxocarboxylic acid metabolism - Bordetella pertussis Tohama I.
KEGG pathway bpe01210
Class: Pathway map

## Modules complete in this genome
Valine/isoleucine biosynthesis, pyruvate => valine / 2-oxobutanoate => isoleucine (M00019)
Ornithine biosynthesis, glutamate => ornithine (M00028)
Citrate cycle, first carbon oxidation, oxaloacetate => 2-oxoglutarate (M00010)
Citrate cycle, second carbon oxidation, 2-oxoglutarate => oxaloacetate (M00011)
Leucine biosynthesis, 2-oxoisovalerate => 2-oxoisocaproate (M00432)
Pyruvate oxidation, pyruvate => acetyl-CoA (M00307)
